consensus_com (YunliEricHsieh/IMIC): Reactions with no subsystem (part 1 of 167)
Organism: an organism or community that the file does not name
47517 reactions and 12005 genes.

- CoA + H2O => 2 H+ + Adenosine 3',5'-bisphosphate + Pantetheine 4'-phosphate in the cytosol_14. Acyl Carrier Protein Synthase, encoded by HLV39_RS11570.
- Adenosine 3',5'-bisphosphate + H2O => AMP + Phosphate in the cytosol_14. 3',5'-bisphosphate nucleotidase, encoded by HLV39_RS07675 or HLV39_RS10175.
- Adenosine 3',5'-bisphosphate + ACP-c0 => apo-ACP + CoA in the cytosol_14. CoA:apo-[acyl-carrier-protein] pantetheinephosphotransferase_c, encoded by HLX43_07445.
- apo-ACP + CoA => Adenosine 3',5'-bisphosphate + ACP-c0 in the cytosol_14. CoA:apo-[acyl-carrier-protein] pantetheinephosphotransferase_c, encoded by HLX43_07445.
- Acetyl-CoA + ACP-c0 => CoA + Acetyl-ACP-c0 in the cytosol_14. acetyl-CoA:[acyl-carrier-protein] S-acetyltransferase, encoded by HLV39_RS00110 or HLV39_RS03505 or HLV39_RS02910 or HLV39_RS06845 or HLV39_RS08535 or HLV39_RS09830 or HLV39_RS09880 or HLV39_RS10055 or HLV39_RS10060 or HLV39_RS10155 or HLV39_RS10170 or HLV39_RS10190 or HLV39_RS10345 or HLV39_RS10255 or HLV39_RS12705 or HLV39_RS12825.
- H+ + Acetyl-ACP-c0 + Malonyl-acyl-carrierprotein--c0 => CO2 + Acetoacetyl-ACP-c0 + ACP-c0 in the cytosol_14. Acyl-[acyl-carrier-protein]:malonyl-[acyl-carrier-protein] C-acyltransferase (decarboxylating), encoded by HLV39_RS00110 or HLV39_RS02910 or HLV39_RS06845 or HLV39_RS08535 or HLV39_RS09830 or HLV39_RS09880 or HLV39_RS10055 or HLV39_RS10060 or HLV39_RS10155 or HLV39_RS10170 or HLV39_RS10190 or HLV39_RS10345 or HLV39_RS10255 or HLV39_RS12705 or HLV39_RS12825 or HLV39_RS03505 or HLV39_RS05725 or HLV39_RS08595.
- H+ + NADPH + Acetoacetyl-ACP-c0 => NADP+ + (R)-3-Hydroxybutanoyl-[acyl-carrier protein]-c0 in the cytosol_14. (3R)-3-Hydroxybutanoyl-[acyl-carrier protein]:NADP+ oxidoreductase, encoded by HLV39_RS00110 or HLV39_RS02910 or HLV39_RS06845 or HLV39_RS08535 or HLV39_RS09830 or HLV39_RS09880 or HLV39_RS10055 or HLV39_RS10060 or HLV39_RS10155 or HLV39_RS10170 or HLV39_RS10190 or HLV39_RS10345 or HLV39_RS10255 or HLV39_RS12705 or HLV39_RS12825 or HLV39_RS08605.
- (R)-3-Hydroxybutanoyl-[acyl-carrier protein]-c0 => H2O + But-2-enoyl-[acyl-carrier protein]-c0 in the cytosol_14. (3R)-3-Hydroxybutanoyl-[acyl-carrier-protein] hydro-lyase, encoded by HLV39_RS05730 or HLV39_RS11975.
- H+ + NADH + But-2-enoyl-[acyl-carrier protein]-c0 => Butyryl-ACP-c0 + NAD+ in the cytosol_14. Butyryl-[acyl-carrier protein]:malonyl-CoA C-acyltransferase(decarboxylating, oxoacyl- and enoyl-reducing), encoded by HLV39_RS00110 or HLV39_RS02910 or HLV39_RS06845 or HLV39_RS08535 or HLV39_RS09830 or HLV39_RS09880 or HLV39_RS10055 or HLV39_RS10060 or HLV39_RS10155 or HLV39_RS10170 or HLV39_RS10190 or HLV39_RS10345 or HLV39_RS10255 or HLV39_RS12705 or HLV39_RS12825 or HLV39_RS03150.
- H+ + Butyryl-ACP-c0 + Malonyl-acyl-carrierprotein--c0 => CO2 + 3-Oxohexanoyl-[acp]-c0 + ACP-c0 in the cytosol_14. butyryl-[acyl-carrier protein]:malonyl-[acyl-carrier-protein] C-acyltransferase (decarboxylating), encoded by HLV39_RS00110 or HLV39_RS02910 or HLV39_RS06845 or HLV39_RS08535 or HLV39_RS09830 or HLV39_RS09880 or HLV39_RS10055 or HLV39_RS10060 or HLV39_RS10155 or HLV39_RS10170 or HLV39_RS10190 or HLV39_RS10345 or HLV39_RS10255 or HLV39_RS12705 or HLV39_RS12825 or HLV39_RS03505 or HLV39_RS05725 or HLV39_RS08595.
- H+ + NADPH + 3-Oxohexanoyl-[acp]-c0 => NADP+ + D-3-Hydroxyhexanoyl-[acp]-c0 in the cytosol_14. (3R)-3-Hydroxyhexanoyl-[acyl-carrier-protein]:NADP+ oxidoreductase, encoded by HLV39_RS00110 or HLV39_RS02910 or HLV39_RS06845 or HLV39_RS08535 or HLV39_RS09830 or HLV39_RS09880 or HLV39_RS10055 or HLV39_RS10060 or HLV39_RS10155 or HLV39_RS10170 or HLV39_RS10190 or HLV39_RS10345 or HLV39_RS10255 or HLV39_RS12705 or HLV39_RS12825 or HLV39_RS08605.
- D-3-Hydroxyhexanoyl-[acp]-c0 => H2O + (2E)-Hexenoyl-[acp]-c0 in the cytosol_14. (3R)-3-Hydroxybutanoyl-[acyl-carrier-protein] hydro-lyase, encoded by HLV39_RS00110 or HLV39_RS02910 or HLV39_RS06845 or HLV39_RS08535 or HLV39_RS09830 or HLV39_RS09880 or HLV39_RS10055 or HLV39_RS10060 or HLV39_RS10155 or HLV39_RS10170 or HLV39_RS10190 or HLV39_RS10345 or HLV39_RS10255 or HLV39_RS12705 or HLV39_RS12825 or HLV39_RS05730 or HLV39_RS11975.
- H+ + NADH + (2E)-Hexenoyl-[acp]-c0 => Hexanoyl-ACP-c0 + NAD+ in the cytosol_14. Hexanoyl-[acyl-carrier protein]:malonyl-CoA C-acyltransferase(decarboxylating, oxoacyl- and enoyl-reducing), encoded by HLV39_RS00110 or HLV39_RS02910 or HLV39_RS06845 or HLV39_RS08535 or HLV39_RS09830 or HLV39_RS09880 or HLV39_RS10055 or HLV39_RS10060 or HLV39_RS10155 or HLV39_RS10170 or HLV39_RS10190 or HLV39_RS10345 or HLV39_RS10255 or HLV39_RS12705 or HLV39_RS12825 or HLV39_RS03150.
- H+ + Hexanoyl-ACP-c0 + Malonyl-acyl-carrierprotein--c0 => CO2 + 3-oxooctanoyl-acp-c0 + ACP-c0 in the cytosol_14. hexanoyl-[acyl-carrier protein]:malonyl-[acyl-carrier-protein] C-acyltransferase (decarboxylating), encoded by HLV39_RS00110 or HLV39_RS02910 or HLV39_RS06845 or HLV39_RS08535 or HLV39_RS09830 or HLV39_RS09880 or HLV39_RS10055 or HLV39_RS10060 or HLV39_RS10155 or HLV39_RS10170 or HLV39_RS10190 or HLV39_RS10345 or HLV39_RS10255 or HLV39_RS12705 or HLV39_RS12825 or HLV39_RS03505 or HLV39_RS05725 or HLV39_RS08595.
- H+ + NADPH + 3-oxooctanoyl-acp-c0 => NADP+ + (R)-3-Hydroxyoctanoyl-[acyl-carrier protein]-c0 in the cytosol_14. (3R)-3-Hydroxyoctanoyl-[acyl-carrier-protein]:NADP+ oxidoreductase, encoded by HLV39_RS00110 or HLV39_RS02910 or HLV39_RS06845 or HLV39_RS08535 or HLV39_RS09830 or HLV39_RS09880 or HLV39_RS10055 or HLV39_RS10060 or HLV39_RS10155 or HLV39_RS10170 or HLV39_RS10190 or HLV39_RS10345 or HLV39_RS10255 or HLV39_RS12705 or HLV39_RS12825 or HLV39_RS08605.
- (R)-3-Hydroxyoctanoyl-[acyl-carrier protein]-c0 => H2O + (2E)-Octenoyl-[acp]-c0 in the cytosol_14. (3R)-3-Hydroxybutanoyl-[acyl-carrier-protein] hydro-lyase, encoded by HLV39_RS00110 or HLV39_RS02910 or HLV39_RS06845 or HLV39_RS08535 or HLV39_RS09830 or HLV39_RS09880 or HLV39_RS10055 or HLV39_RS10060 or HLV39_RS10155 or HLV39_RS10170 or HLV39_RS10190 or HLV39_RS10345 or HLV39_RS10255 or HLV39_RS12705 or HLV39_RS12825 or HLV39_RS05730 or HLV39_RS11975.
- H+ + NADH + (2E)-Octenoyl-[acp]-c0 => Octanoyl-ACP-c0 + NAD+ in the cytosol_14. Octanoyl-[acyl-carrier protein]:malonyl-CoA C-acyltransferase(decarboxylating, oxoacyl- and enoyl-reducing), encoded by HLV39_RS00110 or HLV39_RS02910 or HLV39_RS06845 or HLV39_RS08535 or HLV39_RS09830 or HLV39_RS09880 or HLV39_RS10055 or HLV39_RS10060 or HLV39_RS10155 or HLV39_RS10170 or HLV39_RS10190 or HLV39_RS10345 or HLV39_RS10255 or HLV39_RS12705 or HLV39_RS12825 or HLV39_RS03150.
- H+ + Octanoyl-ACP-c0 + Malonyl-acyl-carrierprotein--c0 => CO2 + 3-oxodecanoyl-acp-c0 + ACP-c0 in the cytosol_14. Octanoyl-[acyl-carrier protein]:malonyl-[acyl-carrier-protein] C-acyltransferase (decarboxylating), encoded by HLV39_RS00110 or HLV39_RS02910 or HLV39_RS06845 or HLV39_RS08535 or HLV39_RS09830 or HLV39_RS09880 or HLV39_RS10055 or HLV39_RS10060 or HLV39_RS10155 or HLV39_RS10170 or HLV39_RS10190 or HLV39_RS10345 or HLV39_RS10255 or HLV39_RS12705 or HLV39_RS12825 or HLV39_RS03505 or HLV39_RS05725 or HLV39_RS08595.
- H+ + NADPH + 3-oxodecanoyl-acp-c0 => NADP+ + (R)-3-Hydroxydecanoyl-[acyl-carrier protein]-c0 in the cytosol_14. (3R)-3-Hydroxydecanoyl-[acyl-carrier-protein]:NADP+ oxidoreductase, encoded by HLV39_RS00110 or HLV39_RS02910 or HLV39_RS06845 or HLV39_RS08535 or HLV39_RS09830 or HLV39_RS09880 or HLV39_RS10055 or HLV39_RS10060 or HLV39_RS10155 or HLV39_RS10170 or HLV39_RS10190 or HLV39_RS10345 or HLV39_RS10255 or HLV39_RS12705 or HLV39_RS12825 or HLV39_RS08605.
- (R)-3-Hydroxydecanoyl-[acyl-carrier protein]-c0 => H2O + (2E)-Decenoyl-[acp]-c0 in the cytosol_14. (3R)-3-Hydroxybutanoyl-[acyl-carrier-protein] hydro-lyase, encoded by HLV39_RS00110 or HLV39_RS02910 or HLV39_RS06845 or HLV39_RS08535 or HLV39_RS09830 or HLV39_RS09880 or HLV39_RS10055 or HLV39_RS10060 or HLV39_RS10155 or HLV39_RS10170 or HLV39_RS10190 or HLV39_RS10345 or HLV39_RS10255 or HLV39_RS12705 or HLV39_RS12825 or HLV39_RS05730 or HLV39_RS11975.
- H+ + NADH + (2E)-Decenoyl-[acp]-c0 => Decanoyl-ACP-c0 + NAD+ in the cytosol_14. Decanoyl-[acyl-carrier protein]:malonyl-CoA C-acyltransferase(decarboxylating, oxoacyl- and enoyl-reducing), encoded by HLV39_RS00110 or HLV39_RS02910 or HLV39_RS06845 or HLV39_RS08535 or HLV39_RS09830 or HLV39_RS09880 or HLV39_RS10055 or HLV39_RS10060 or HLV39_RS10155 or HLV39_RS10170 or HLV39_RS10190 or HLV39_RS10345 or HLV39_RS10255 or HLV39_RS12705 or HLV39_RS12825 or HLV39_RS03150.
- H+ + Decanoyl-ACP-c0 + Malonyl-acyl-carrierprotein--c0 => CO2 + 3-oxododecanoyl-acp-c0 + ACP-c0 in the cytosol_14. Decanoyl-[acyl-carrier protein]:malonyl-[acyl-carrier-protein] C-acyltransferase (decarboxylating), encoded by HLV39_RS00110 or HLV39_RS02910 or HLV39_RS06845 or HLV39_RS08535 or HLV39_RS09830 or HLV39_RS09880 or HLV39_RS10055 or HLV39_RS10060 or HLV39_RS10155 or HLV39_RS10170 or HLV39_RS10190 or HLV39_RS10345 or HLV39_RS10255 or HLV39_RS12705 or HLV39_RS12825 or HLV39_RS03505 or HLV39_RS05725 or HLV39_RS08595.
- H+ + NADPH + 3-oxododecanoyl-acp-c0 => NADP+ + D-3-Hydroxydodecanoyl-[acp]-c0 in the cytosol_14. (3R)-3-Hydroxydodecanoyl-[acyl-carrier-protein]:NADP+ oxidoreductase, encoded by HLV39_RS00110 or HLV39_RS02910 or HLV39_RS06845 or HLV39_RS08535 or HLV39_RS09830 or HLV39_RS09880 or HLV39_RS10055 or HLV39_RS10060 or HLV39_RS10155 or HLV39_RS10170 or HLV39_RS10190 or HLV39_RS10345 or HLV39_RS10255 or HLV39_RS12705 or HLV39_RS12825 or HLV39_RS08605.
- NADP+ + D-3-Hydroxydodecanoyl-[acp]-c0 => H+ + NADPH + 3-oxododecanoyl-acp-c0 in the cytosol_14. (3R)-3-Hydroxydodecanoyl-[acyl-carrier-protein]:NADP+ oxidoreductase, encoded by HLV39_RS00110 or HLV39_RS02910 or HLV39_RS06845 or HLV39_RS08535 or HLV39_RS09830 or HLV39_RS09880 or HLV39_RS10055 or HLV39_RS10060 or HLV39_RS10155 or HLV39_RS10170 or HLV39_RS10190 or HLV39_RS10345 or HLV39_RS10255 or HLV39_RS12705 or HLV39_RS12825 or HLV39_RS08605.
- D-3-Hydroxydodecanoyl-[acp]-c0 => H2O + (2E)-Dodecenoyl-[acp]-c0 in the cytosol_14. (3R)-3-Hydroxybutanoyl-[acyl-carrier-protein] hydro-lyase_c, encoded by HLX43_05360.
- H+ + NADH + (2E)-Dodecenoyl-[acp]-c0 => Dodecanoyl-ACP-c0 + NAD+ in the cytosol_14. Dodecanoyl-[acyl-carrier protein]:malonyl-CoA C-acyltransferase(decarboxylating, oxoacyl- and enoyl-reducing), encoded by HLV39_RS00110 or HLV39_RS02910 or HLV39_RS06845 or HLV39_RS08535 or HLV39_RS09830 or HLV39_RS09880 or HLV39_RS10055 or HLV39_RS10060 or HLV39_RS10155 or HLV39_RS10170 or HLV39_RS10190 or HLV39_RS10345 or HLV39_RS10255 or HLV39_RS12705 or HLV39_RS12825 or HLV39_RS03150.
- H+ + Dodecanoyl-ACP-c0 + Malonyl-acyl-carrierprotein--c0 => CO2 + 3-oxotetradecanoyl-acp-c0 + ACP-c0 in the cytosol_14. dodecanoyl-[acyl-carrier-protein]:malonyl-[acyl-carrier-protein] C-acyltransferase (decarboxylating), encoded by HLV39_RS00110 or HLV39_RS02910 or HLV39_RS06845 or HLV39_RS08535 or HLV39_RS09830 or HLV39_RS09880 or HLV39_RS10055 or HLV39_RS10060 or HLV39_RS10155 or HLV39_RS10170 or HLV39_RS10190 or HLV39_RS10345 or HLV39_RS10255 or HLV39_RS12705 or HLV39_RS12825 or HLV39_RS03505 or HLV39_RS05725 or HLV39_RS08595.
- H+ + NADPH + 3-oxotetradecanoyl-acp-c0 => NADP+ + (R)-3-Hydroxytetradecanoyl-[acyl-carrier-protein]-c0 in the cytosol_14. (3R)-3-Hydroxytetradecanoyl-[acyl-carrier-protein]:NADP+ oxidoreductase, encoded by HLV39_RS00110 or HLV39_RS02910 or HLV39_RS06845 or HLV39_RS08535 or HLV39_RS09830 or HLV39_RS09880 or HLV39_RS10055 or HLV39_RS10060 or HLV39_RS10155 or HLV39_RS10170 or HLV39_RS10190 or HLV39_RS10345 or HLV39_RS10255 or HLV39_RS12705 or HLV39_RS12825 or HLV39_RS08605.
- (R)-3-Hydroxytetradecanoyl-[acyl-carrier-protein]-c0 => H2O + (2E)-Tetradecenoyl-[acp]-c0 in the cytosol_14. (3R)-3-Hydroxypalmitoyl-[acyl-carrier-protein] hydro-lyase, encoded by HLV39_RS00110 or HLV39_RS02910 or HLV39_RS06845 or HLV39_RS08535 or HLV39_RS09830 or HLV39_RS09880 or HLV39_RS10055 or HLV39_RS10060 or HLV39_RS10155 or HLV39_RS10170 or HLV39_RS10190 or HLV39_RS10345 or HLV39_RS10255 or HLV39_RS12705 or HLV39_RS12825 or HLV39_RS05730 or HLV39_RS11975.
- H+ + NADH + (2E)-Tetradecenoyl-[acp]-c0 => Myristoyl-ACP-c0 + NAD+ in the cytosol_14. Tetradecanoyl-[acyl-carrier protein]:malonyl-CoA C-acyltransferase(decarboxylating, oxoacyl- and enoyl-reducing), encoded by HLV39_RS00110 or HLV39_RS02910 or HLV39_RS06845 or HLV39_RS08535 or HLV39_RS09830 or HLV39_RS09880 or HLV39_RS10055 or HLV39_RS10060 or HLV39_RS10155 or HLV39_RS10170 or HLV39_RS10190 or HLV39_RS10345 or HLV39_RS10255 or HLV39_RS12705 or HLV39_RS12825 or HLV39_RS03150.
- H+ + Myristoyl-ACP-c0 + Malonyl-acyl-carrierprotein--c0 => CO2 + 3-oxohexadecanoyl-acp-c0 + ACP-c0 in the cytosol_14. Tetradecanoyl-[acyl-carrier protein]:malonyl-[acyl-carrier-protein] C-acyltransferase (decarboxylating), encoded by HLV39_RS00110 or HLV39_RS02910 or HLV39_RS06845 or HLV39_RS08535 or HLV39_RS09830 or HLV39_RS09880 or HLV39_RS10055 or HLV39_RS10060 or HLV39_RS10155 or HLV39_RS10170 or HLV39_RS10190 or HLV39_RS10345 or HLV39_RS10255 or HLV39_RS12705 or HLV39_RS12825 or HLV39_RS03505 or HLV39_RS05725 or HLV39_RS08595.
- H+ + NADPH + 3-oxohexadecanoyl-acp-c0 => NADP+ + R-3-hydroxypalmitoyl-acyl-carrierprotein--c0 in the cytosol_14. (3R)-3-Hydroxypalmitoyl-[acyl-carrier-protein]:NADP+ oxidoreductase, encoded by HLV39_RS00110 or HLV39_RS02910 or HLV39_RS06845 or HLV39_RS08535 or HLV39_RS09830 or HLV39_RS09880 or HLV39_RS10055 or HLV39_RS10060 or HLV39_RS10155 or HLV39_RS10170 or HLV39_RS10190 or HLV39_RS10345 or HLV39_RS10255 or HLV39_RS12705 or HLV39_RS12825 or HLV39_RS08605.
- R-3-hydroxypalmitoyl-acyl-carrierprotein--c0 => (2E)-Hexadecenoyl-[acp]-c0 + H2O in the cytosol_14. (3R)-3-Hydroxypalmitoyl-[acyl-carrier-protein] hydro-lyase, encoded by HLV39_RS00110 or HLV39_RS02910 or HLV39_RS06845 or HLV39_RS08535 or HLV39_RS09830 or HLV39_RS09880 or HLV39_RS10055 or HLV39_RS10060 or HLV39_RS10155 or HLV39_RS10170 or HLV39_RS10190 or HLV39_RS10345 or HLV39_RS10255 or HLV39_RS12705 or HLV39_RS12825 or HLV39_RS05730 or HLV39_RS11975.
- H+ + NADH + (2E)-Hexadecenoyl-[acp]-c0 => hexadecanoyl-acp-c0 + NAD+ in the cytosol_14. Hexadecanoyl-[acyl-carrier protein]:malonyl-CoA C-acyltransferase(decarboxylating, oxoacyl- and enoyl-reducing), encoded by HLV39_RS00110 or HLV39_RS02910 or HLV39_RS06845 or HLV39_RS08535 or HLV39_RS09830 or HLV39_RS09880 or HLV39_RS10055 or HLV39_RS10060 or HLV39_RS10155 or HLV39_RS10170 or HLV39_RS10190 or HLV39_RS10345 or HLV39_RS10255 or HLV39_RS12705 or HLV39_RS12825 or HLV39_RS03150.
- hexadecanoyl-acp-c0 + Malonyl-acyl-carrierprotein--c0 => CO2 + ACP-c0 + 3-Oxooctodecanoyl-ACP in the cytosol_14. 3-Oxooctodecanoyl-ACP:malonyl-[acyl-carrier-protein] C-acyltransferase (decarboxylating)_c, encoded by HLX43_04695 and HLX43_00360.
- H+ + NADPH + 3-Oxooctodecanoyl-ACP => NADP+ + 3-Hydroxyoctodecanoyl-ACP in the cytosol_14. 3-Hydroxyoctodecanoyl-ACP:NADP+ oxidoreductase_c, encoded by HLX43_08115.
- 3-Hydroxyoctodecanoyl-ACP => H2O + trans-Octodec-2-enoyl-ACP in the cytosol_14. trans-Octodec-2-enoyl-ACP hydro-lyase_c, encoded by HLX43_05360.
- H+ + NADPH + trans-Octodec-2-enoyl-ACP => NADP+ + Octodecanoyl-ACP in the cytosol_14. Octodecanoyl-ACP:NADP+ oxidoreductase (A-specific)_c, encoded by HLX43_01325.
- H2O + trans-Octodec-2-enoyl-ACP => 3-Hydroxyoctodecanoyl-ACP in the cytosol_14. trans-Octodec-2-enoyl-ACP hydro-lyase_c, encoded by HLX43_05360.
- NADP+ + 3-Hydroxyoctodecanoyl-ACP => H+ + NADPH + 3-Oxooctodecanoyl-ACP in the cytosol_14. 3-Hydroxyoctodecanoyl-ACP:NADP+ oxidoreductase_c, encoded by HLX43_08115.
- Malonyl CoA + ACP-c0 => CoA + Malonyl-acyl-carrierprotein--c0 in the cytosol_14. Malonyl-CoA:[acyl-carrier-protein] S-malonyltransferase, encoded by HLV39_RS00110 or HLV39_RS02910 or HLV39_RS06845 or HLV39_RS08535 or HLV39_RS09830 or HLV39_RS09880 or HLV39_RS10055 or HLV39_RS10060 or HLV39_RS10155 or HLV39_RS10170 or HLV39_RS10190 or HLV39_RS10345 or HLV39_RS10255 or HLV39_RS12705 or HLV39_RS12825 or HLV39_RS08610.
- H+ + Malonyl-acyl-carrierprotein--c0 + cis-dec-3-enoyl-[acyl-carrier protein]-c0 => CO2 + ACP-c0 + 3-oxo-cis-dodec-5-enoyl-[acyl-carrier protein]-c0 in the cytosol_14. 3-oxoacyl-[acyl-carrier-protein] synthase (n-C12:1), encoded by HLV39_RS05725 or HLV39_RS08595.
- H+ + NADPH + 3-oxo-cis-dodec-5-enoyl-[acyl-carrier protein]-c0 => NADP+ + (R)-3-hydroxy-cis-dodec-5-enoyl-[acyl-carrier protein]-c0 in the cytosol_14. 3-oxoacyl-[acyl-carrier-protein] reductase (n-C12:1), encoded by HLV39_RS08605.
- (R)-3-hydroxy-cis-dodec-5-enoyl-[acyl-carrier protein]-c0 => H2O + trans-3-cis-5-dodecenoyl-[acyl-carrier protein]-c0 in the cytosol_14. 3-hydroxyacyl-[acyl-carrier-protein] dehydratase (n-C12:1), encoded by HLV39_RS05730 or HLV39_RS11975.
- H+ + NADH + trans-3-cis-5-dodecenoyl-[acyl-carrier protein]-c0 => NAD+ + cis-dodec-5-enoyl-[acyl-carrier protein]-c0 in the cytosol_14. enoyl-[acyl-carrier-protein] reductase (NADH) (n-C12:1), encoded by HLV39_RS03150.
- H+ + Malonyl-acyl-carrierprotein--c0 + cis-dodec-5-enoyl-[acyl-carrier protein]-c0 => CO2 + ACP-c0 + 3-oxo-cis-myristol-7-eoyl-[acyl-carrier protein]-c0 in the cytosol_14. 3-oxoacyl-[acyl-carrier-protein] synthase (n-C14:1), encoded by HLV39_RS05725 or HLV39_RS08595.
- H+ + NADPH + 3-oxo-cis-myristol-7-eoyl-[acyl-carrier protein]-c0 => NADP+ + (R)-3-hydroxy-cis-myristol-7-eoyl-[acyl-carrier protein]-c0 in the cytosol_14. 3-oxoacyl-[acyl-carrier-protein] reductase (n-C14:1), encoded by HLV39_RS08605.
- (R)-3-hydroxy-cis-myristol-7-eoyl-[acyl-carrier protein]-c0 => H2O + trans-3-cis-7-myristoleoyl-[acyl-carrier protein]-c0 in the cytosol_14. 3-hydroxyacyl-[acyl-carrier-protein] dehydratase (n-C14:1), encoded by HLV39_RS05730 or HLV39_RS11975.
- H+ + NADH + trans-3-cis-7-myristoleoyl-[acyl-carrier protein]-c0 => Tetradecenoyl-ACP-c0 + NAD+ in the cytosol_14. enoyl-[acyl-carrier-protein] reductase (NADH) (n-C14:1), encoded by HLV39_RS03150.
- H+ + Tetradecenoyl-ACP-c0 + Malonyl-acyl-carrierprotein--c0 => CO2 + ACP-c0 + 3-oxo-cis-palm-9-eoyl-[acyl-carrier protein]-c0 in the cytosol_14. 3-oxoacyl-[acyl-carrier-protein] synthase (n-C16:1), encoded by HLV39_RS05725 or HLV39_RS08595.
- H+ + NADPH + 3-oxo-cis-palm-9-eoyl-[acyl-carrier protein]-c0 => NADP+ + (R)-3-hydroxy-cis-palm-9-eoyl-[acyl-carrier protein]-c0 in the cytosol_14. 3-oxoacyl-[acyl-carrier-protein] reductase (n-C16:1), encoded by HLV39_RS08605.
- (R)-3-hydroxy-cis-palm-9-eoyl-[acyl-carrier protein]-c0 => H2O + trans-3-cis-9-palmitoleoyl-[acyl-carrier protein]-c0 in the cytosol_14. 3-hydroxyacyl-[acyl-carrier-protein] dehydratase (n-C16:1), encoded by HLV39_RS05730 or HLV39_RS11975.
- H+ + NADH + trans-3-cis-9-palmitoleoyl-[acyl-carrier protein]-c0 => Hexadecenoyl-ACP-c0 + NAD+ in the cytosol_14. enoyl-[acyl-carrier-protein] reductase (NADH) (n-C16:1), encoded by HLV39_RS03150.
- H+ + Hexadecenoyl-ACP-c0 + Malonyl-acyl-carrierprotein--c0 => CO2 + ACP-c0 + 3-oxo-cis-vacc-11-enoyl-[acyl-carrier protein]-c0 in the cytosol_14. 3-oxoacyl-[acyl-carrier-protein] synthase (n-C18:1), encoded by HLV39_RS05725 or HLV39_RS08595.
- H+ + NADPH + 3-oxo-cis-vacc-11-enoyl-[acyl-carrier protein]-c0 => NADP+ + (R)-3-hydroxy-cis-vacc-11-enoyl-[acyl-carrier protein]-c0 in the cytosol_14. 3-oxoacyl-[acyl-carrier-protein] reductase (n-C18:1), encoded by HLV39_RS08605.
- (R)-3-hydroxy-cis-vacc-11-enoyl-[acyl-carrier protein]-c0 => H2O + trans-3-cis-11-vacceoyl-[acyl-carrier protein]-c0 in the cytosol_14. 3-hydroxyacyl-[acyl-carrier-protein] dehydratase (n-C18:1), encoded by HLV39_RS05730 or HLV39_RS11975.
- H+ + NADH + trans-3-cis-11-vacceoyl-[acyl-carrier protein]-c0 => Octadecenoyl-ACP-c0 + NAD+ in the cytosol_14. enoyl-[acyl-carrier-protein] reductase (NADH) (n-C18:1), encoded by HLV39_RS03150.
- Octadecenoyl-ACP-c0 + 1-octadec-11-enoyl-sn-glycerol 3-phosphate-c0 => 1,2-dioctadec-11-enoyl-sn-glycerol 3-phosphate + ACP-c0 in the cytosol_14. 1-octadec-7-enoyl-sn-glycerol 3-phosphate O-acyltransferase (n-C18:1), encoded by HLV39_RS12615.
- ATP + hexadecenoate + ACP-c0 => 2 H+ + Diphosphate + Hexadecenoyl-ACP-c0 + AMP in the cytosol_14. acyl-[acyl-carrier-protein] synthetase  (n-C16:1)_c, encoded by HLX43_13935 and HLX43_08110.
- Hexadecenoyl-ACP-c0 + 1-hexadec-9-enoyl-sn-glycerol 3-phosphate => 1,2-dihexadec-9-enoyl-sn-glycerol 3-phosphate + ACP-c0 in the cytosol_14. 1-hexadec-7-enoyl-sn-glycerol 3-phosphate O-acyltransferase (n-C16:1), encoded by HLV39_RS12615.
- ATP + Dodecanoate (n-C12:0) + ACP-c0 => H+ + Diphosphate + Dodecanoyl-ACP-c0 + AMP in the cytosol_14. laurate-[acyl-carrier-protein] ligase_c, encoded by HLX43_13935 and HLX43_08110.
- Dodecanoyl-ACP-c0 + H2O => H+ + Dodecanoate (n-C12:0) + ACP-c0 in the cytosol_14. Dodecanoyl-[acyl-carrier-protein] hydrolase, encoded by HLV39_RS08945.
- ATP + Dodecanoate (n-C12:0) + Acyl carrier protein => Diphosphate + Dodecanoyl-ACP (n-C12:0ACP) + AMP in the cytosol_14. Acyl-[acyl-carrier-protein] synthetase  (n-C12:0), encoded by HLV39_RS08600.
- H+ + Dodecanoyl-ACP (n-C12:0ACP) + Phosphate => Acyl carrier protein + Dodecanoly-phosphate (n-C12:0) in the cytosol_14. Acyl-(acyl carrier protein):phosphate acyltransferase (C12:0), encoded by HLV39_RS08600 or (HLV39_RS08615 and HLV39_RS08600).
- Glycerol 3-phosphate + Dodecanoly-phosphate (n-C12:0) => H+ + 1-dodecanoyl-sn-glycerol 3-phosphate + Phosphate in the cytosol_14. Acyl-phosphate:glycerol-3-phosphate acyltransferase (C12:0), encoded by HLV39_RS15505.
- 1-dodecanoyl-sn-glycerol 3-phosphate + Dodecanoyl-ACP (n-C12:0ACP) => Acyl carrier protein + 1,2-didodecanoyl-sn-glycerol 3-phosphate in the cytosol_14. 1-tetradecanoyl-sn-glycerol 3-phosphate O-acyltransferase (n-C12:0), encoded by HLV39_RS02855.
- Tetradecenoate (n-C14:1) + ATP + Acyl carrier protein => Diphosphate + Cis-tetradec-7-enoyl-[acyl-carrier protein] (n-C14:1) + AMP in the cytosol_14. Acyl-[acyl-carrier-protein] synthetase  (n-C14:1), encoded by HLV39_RS08600.
- H+ + Cis-tetradec-7-enoyl-[acyl-carrier protein] (n-C14:1) + Phosphate => Acyl carrier protein + Tetradecanoyl-phosphate (n-C14:1) in the cytosol_14. Acyl-(acyl carrier protein):phosphate acyltransferase (C14:1), encoded by HLV39_RS08600 or (HLV39_RS08615 and HLV39_RS08600).
- Glycerol 3-phosphate + Tetradecanoyl-phosphate (n-C14:1) => H+ + Phosphate + 1-tetradec-7-enoyl-sn-glycerol 3-phosphate in the cytosol_14. Acyl-phosphate:glycerol-3-phosphate acyltransferase (C14:1), encoded by HLV39_RS15505.
- Cis-tetradec-7-enoyl-[acyl-carrier protein] (n-C14:1) + 1-tetradec-7-enoyl-sn-glycerol 3-phosphate => Acyl carrier protein + 1,2-ditetradec-7-enoyl-sn-glycerol 3-phosphate in the cytosol_14. 1-tetradec-7-enoyl-sn-glycerol 3-phosphate O-acyltransferase (n-C14:1), encoded by HLV39_RS02855.
- Hexadecenoate (n-C16:1) + ATP + Acyl carrier protein => Diphosphate + AMP + Cis-hexadec-9-enoyl-[acyl-carrier protein] (n-C16:1) in the cytosol_14. Acyl-[acyl-carrier-protein] synthetase  (n-C16:1), encoded by HLV39_RS08600.
- 2-Acyl-sn-glycero-3-phosphoglycerol (n-C16:1) + Cis-hexadec-9-enoyl-[acyl-carrier protein] (n-C16:1) => Phosphatidylglycerol (dihexadec-9-enoyl, n-C16:1) + Acyl carrier protein in the cytosol_14. 2 acyl acyl carrier protein glycerophospho glycerol acyltransferase  n C160, encoded by HLV39_RS02495.
- ATP + Acyl carrier protein + Octanoate (n-C8:0) => Diphosphate + AMP + Octanoyl-ACP (n-C8:0ACP) in the cytosol_14. Acyl-[acyl-carrier-protein] synthetase  (n-C8:0), encoded by HLV39_RS08600.
- H2O + Octanoyl-ACP (n-C8:0ACP) => H+ + Acyl carrier protein + Octanoate (n-C8:0) in the cytosol_14. Fatty-acyl-ACP hydrolase, encoded by HLV39_RS03625.
- Malonyl CoA + Acyl carrier protein => CoA + Malonyl-[acyl-carrier protein] in the cytosol_14. Malonyl-CoA-ACP transacylase, encoded by HLV39_RS12635 or (HLV39_RS08600 and HLV39_RS08610).
- 2 H+ + Dodecanoyl-ACP (n-C12:0ACP) + NADPH + Malonyl-[acyl-carrier protein] => CO2 + Cis-tetradec-7-enoyl-[acyl-carrier protein] (n-C14:1) + NADP+ + Acyl carrier protein + H2O in the cytosol_14. Fatty acid biosynthesis (n-C14:1), encoded by HLV39_RS06390 or (HLV39_RS06390 and HLV39_RS08520).
- Cis-tetradec-7-enoyl-[acyl-carrier protein] (n-C14:1) + H2O => H+ + Tetradecenoate (n-C14:1) + Acyl carrier protein in the cytosol_14. Fatty-acyl-ACP hydrolase, encoded by HLV39_RS03625 or HLV39_RS12635.
- Tetradecenoate (n-C14:1) + ATP + CoA => Diphosphate + Tetradecenoyl-CoA (n-C14:1CoA) + AMP in the cytosol_14. Fatty acid  CoA ligase  tetradecenoate, encoded by HLV39_RS02910.
- FAD + Tetradecenoyl-CoA (n-C14:1CoA) => FADH2 + Trans cis tetradeca 2 7 dienoyl CoA in the cytosol_14. Acyl CoA dehydrogenase  cis tetradec 7 enoyl CoA, encoded by HLV39_RS01875.
- FADH2 + Trans cis tetradeca 2 7 dienoyl CoA => FAD + Tetradecenoyl-CoA (n-C14:1CoA) in the cytosol_14. Acyl CoA dehydrogenase  cis tetradec 7 enoyl CoA, encoded by HLV39_RS01875.
- Tetradecenoyl-CoA (n-C14:1CoA) => Trans-Tetradec-2-enoyl-CoA in the cytosol_14. 3-cis-2-trans-enoyl-CoA isomerase, encoded by HLV39_RS04235 or HLV39_RS14050.
- H+ + Trans-Tetradec-2-enoyl-CoA + NADPH => Tetradecanoyl-CoA (n-C14:0CoA) + NADP+ in the cytosol_14. trans-Tetradec-2-enoyl-CoA reductase, encoded by HLV39_RS07050.
- Tetradecanoyl-CoA (n-C14:0CoA) + NAD+ => H+ + NADH + Trans-Tetradec-2-enoyl-CoA in the cytosol_14. Acyl-CoA dehydrogenase (tetradecanoyl-CoA), encoded by HLV39_RS01255 or HLV39_RS07040.
- H+ + NADH + Trans-Tetradec-2-enoyl-CoA => Tetradecanoyl-CoA (n-C14:0CoA) + NAD+ in the cytosol_14. Acyl-CoA dehydrogenase (tetradecanoyl-CoA), encoded by HLV39_RS01255 or HLV39_RS07040.
- Tetradecanoyl-CoA (n-C14:0CoA) + FAD => Trans-Tetradec-2-enoyl-CoA + FADH2 in the cytosol_14. Acyl-CoA dehydrogenase (tetradecanoyl-CoA), encoded by HLV39_RS01255 or HLV39_RS01875 or HLV39_RS07260 or HLV39_RS10125 or HLV39_RS09955 or HLV39_RS09925 or HLV39_RS09995 or HLV39_RS10085.
- Trans-Tetradec-2-enoyl-CoA + FADH2 => Tetradecanoyl-CoA (n-C14:0CoA) + FAD in the cytosol_14. Acyl-CoA dehydrogenase (tetradecanoyl-CoA), encoded by HLV39_RS01255 or HLV39_RS01875 or HLV39_RS07260 or HLV39_RS10125 or HLV39_RS09955 or HLV39_RS09925 or HLV39_RS09995 or HLV39_RS10085.
- Tetradecanoyl-CoA (n-C14:0CoA) + H2O => H+ + Tetradecanoate (n-C14:0) + CoA in the cytosol_14. Fatty-acid-CoA thioesterase (tetradecanoate), encoded by HLV39_RS01170 or HLV39_RS05500.
- ATP + Tetradecanoate (n-C14:0) + 2-Acyl-sn-glycero-3-phosphoethanolamine (n-C14:0) => Diphosphate + AMP + Phosphatidylethanolamine (ditetradecanoyl, n-C14:0) in the cytosol_14. 2-acyl-glycerophospho-ethanolamine acyltransferase (n-C14:0), no gene assigned.
- ATP + Tetradecanoate (n-C14:0) + CoA => Diphosphate + Tetradecanoyl-CoA (n-C14:0CoA) + AMP in the cytosol_14. Fatty acid  CoA ligase  tetradecanoate, encoded by HLV39_RS02910 or HLV39_RS09880 or HLV39_RS10055.
- H+ + Tetradecanoyl-CoA (n-C14:0CoA) + FAD-c0 => Trans-Tetradec-2-enoyl-CoA + FADH2 in the cytosol_14. Tetradecanoyl-CoA:(acceptor) 2,3-oxidoreductase, encoded by HLV39_RS02510 or HLV39_RS06885 or HLV39_RS07255 or HLV39_RS07260 or HLV39_RS08525 or HLV39_RS09925 or HLV39_RS10085.
- Trans-Tetradec-2-enoyl-CoA => Tetradecenoyl-CoA (n-C14:1CoA) in the cytosol_14. 3-cis-2-trans-enoyl-CoA isomerase, encoded by HLV39_RS04235 or HLV39_RS14050.
- Tetradecenoyl-CoA (n-C14:1CoA) + H2O => H+ + Tetradecenoate (n-C14:1) + CoA in the cytosol_14. Fatty-acid-CoA thioesterase (tetradecenoate), encoded by HLV39_RS01170.
- Trans-Tetradec-2-enoyl-CoA => Cis tetradec 2 enoyl CoATetradecenoyl CoA n C141 2Z CoA in the cytosol_14. Cis trans enoyl CoA isomerase  cis tetradec 2 enoyl CoA, no gene assigned.
- Cis tetradec 2 enoyl CoATetradecenoyl CoA n C141 2Z CoA => Trans-Tetradec-2-enoyl-CoA in the cytosol_14. Cis trans enoyl CoA isomerase  cis tetradec 2 enoyl CoA, no gene assigned.
- Trans-Tetradec-2-enoyl-CoA + H2O => (S)-3-Hydroxytetradecanoyl-CoA in the cytosol_14. 3-hydroxyacyl-CoA dehydratase (3-hydroxytetradecanoyl-CoA), encoded by HLV39_RS04235 or HLV39_RS03725 or HLV39_RS14050.
- (S)-3-Hydroxytetradecanoyl-CoA => Trans-Tetradec-2-enoyl-CoA + H2O in the cytosol_14. 3-hydroxyacyl-CoA dehydratase (3-hydroxytetradecanoyl-CoA), encoded by HLV39_RS04235 or HLV39_RS03725 or HLV39_RS14050.
- Trans-Tetradec-2-enoyl-CoA + H2O => (R)-3-hydroxytetradecanoyl-coa in the cytosol_14. 3 hydroxyacyl Coa dehydratase   3R  3 hydroxytetradecanoyl CoA, encoded by HLV39_RS09945.
- (R)-3-hydroxytetradecanoyl-coa => Trans-Tetradec-2-enoyl-CoA + H2O in the cytosol_14. 3 hydroxyacyl Coa dehydratase   3R  3 hydroxytetradecanoyl CoA, encoded by HLV39_RS09945.
- Trans-Tetradec-2-enoyl-CoA + FADH2 => H+ + Tetradecanoyl-CoA (n-C14:0CoA) + FAD-c0 in the cytosol_14. Tetradecanoyl-CoA:(acceptor) 2,3-oxidoreductase, encoded by HLV39_RS02510 or HLV39_RS06885 or HLV39_RS07255 or HLV39_RS07260 or HLV39_RS08525 or HLV39_RS09925 or HLV39_RS10085.
- Tetradecanoyl-CoA (n-C14:0CoA) + O2 => Trans-Tetradec-2-enoyl-CoA + Hydrogen peroxide in the cytosol_14. acyl-CoA oxidase, encoded by HLV39_RS10115.
- Tetradecanoyl-CoA (n-C14:0CoA) + Glycerol 3-phosphate => CoA + 1-tetradecanoyl-sn-glycerol 3-phosphate-c0 in the cytosol_14. myristoyl-glycerol-3-phosphate O-acyltransferase, encoded by HLV39_RS13810.
- H+ + Myristoyl-ACP-c0 + 1-tetradecanoyl-sn-glycerol 3-phosphate-c0 => 1,2-ditetradecanoyl-sn-glycerol 3-phosphate-c0 + ACP-c0 in the cytosol_14. 1-tetradecanoyl-sn-glycerol 3-phosphate O-acyltransferase (n-C14:0), encoded by HLV39_RS12615.
- 1,2-ditetradecanoyl-sn-glycerol 3-phosphate-c0 + H2O => H+ + 1,2-Diacyl-sn-glycerol (ditetradecanoyl, n-C14:0) + Phosphate in the cytosol_14. Phosphatidate phosphatase (periplasmic, n-C14:0), no gene assigned.
- 1,2-Diacyl-sn-glycerol (ditetradecanoyl, n-C14:0) + ATP => H+ + ADP + 1,2-ditetradecanoyl-sn-glycerol 3-phosphate in the cytosol_14. Diacylglycerol kinase (n-C14:0), no gene assigned.
- H+ + CTP + 1,2-ditetradecanoyl-sn-glycerol 3-phosphate => Diphosphate + CDP-1,2-ditetradecanoylglycerol in the cytosol_14. CDP-diacylglycerol synthetase (n-C14:0), encoded by HLV39_RS12005.
- Glycerol 3-phosphate + CDP-1,2-ditetradecanoylglycerol => H+ + CMP + Phosphatidylglycerophosphate (ditetradecanoyl, n-C14:0) in the cytosol_14. Phosphatidylglycerol synthase (n-C14:0), encoded by HLV39_RS05000 or HLV39_RS03995.
- Phosphatidylglycerophosphate (ditetradecanoyl, n-C14:0) + H2O => Phosphatidylglycerol (ditetradecanoyl, n-C14:0) + Phosphate in the cytosol_14. Phosphatidylglycerol phosphate phosphatase (n-C14:0), encoded by HLV39_RS14215.
- Phosphatidylglycerophosphate (ditetradecanoyl, n-C14:0) + H2O => H+ + Phosphatidylglycerol ditetradecanoyl-c0 + Phosphate in the cytosol_14. phosphatidylglycerol phosphate phosphatase (periplasm, n-C14:0), no gene assigned.
- UDPglucose + 1,2-Diacyl-sn-glycerol (ditetradecanoyl, n-C14:0) => UDP + Monoglucosyl-1,2 dimyristoylglycerol in the cytosol_14. myristoyl-UDP-glucosyltransferase (monoglucosyl)_c, encoded by HLX43_14235 and HLX43_04230.
- UDPglucose + Monoglucosyl-1,2 dimyristoylglycerol => UDP + Diglucosyl-1,2 dimyristoylglycerol in the cytosol_14. myristoyl-UDP-glucosyltransferase (diglucosyl)_c, encoded by HLX43_14235 and HLX43_04230.
- 24 CDPglycerol + Diglucosyl-1,2 dimyristoylglycerol => 24 H+ + 24 CMP + Myristoyllipoteichoic acid (n=24), linked, unsubstituted in the cytosol_14. myristoyl-lipoteichoic acid synthesis (n=24), linked, unsubstituted_c, encoded by HLX43_03940.
- 24 UDP-N-acetyl-D-glucosamine + Myristoyllipoteichoic acid (n=24), linked, unsubstituted => 24 UDP + Myristoyllipoteichoic acid (n=24), linked, N-acetyl-D-glucosamine in the cytosol_14. myristoyl-lipoteichoic acid synthesis (n=24), linked, N-acetylglucosamine substituted_c, encoded by HLX43_09460.
- 24 UDP + Myristoyllipoteichoic acid (n=24), linked, N-acetyl-D-glucosamine => 24 UDP-N-acetyl-D-glucosamine + Myristoyllipoteichoic acid (n=24), linked, unsubstituted in the cytosol_14. myristoyl-lipoteichoic acid synthesis (n=24), linked, N-acetylglucosamine substituted_c, encoded by HLX43_09460.
- UDP-N-acetyl-D-glucosamine + Phosphoenolpyruvate => UDP-N-acetyl-3-O-(1-carboxyvinyl)-D-glucosamine + Phosphate in the cytosol_14. UDP-N-acetylglucosamine 1-carboxyvinyltransferase, encoded by HLV39_RS07480.
- H+ + UDP-N-acetyl-3-O-(1-carboxyvinyl)-D-glucosamine + NADPH => UDP-N-acetylmuramate + NADP+ in the cytosol_14. UDP-N-acetylenolpyruvoylglucosamine reductase; UDP-N-acetylmuramate:NADP+ oxidoreductase, encoded by HLV39_RS08065.
- L-Alanine + UDP-N-acetylmuramate + ATP => H+ + ADP + UDP-N-acetylmuramoyl-L-alanine + Phosphate in the cytosol_14. UDP-N-acetylmuramoyl-L-alanine synthetase, encoded by HLV39_RS13015 or HLV39_RS13235.
- ATP + D-Glutamate + UDP-N-acetylmuramoyl-L-alanine => H+ + ADP + UDP-N-acetylmuramoyl-L-alanyl-D-glutamate + Phosphate in the cytosol_14. UDP-N-acetylmuramoyl-L-alanyl-D-glutamate synthetase, encoded by HLV39_RS13000.
- ATP + Meso-2,6-Diaminoheptanedioate + UDP-N-acetylmuramoyl-L-alanyl-D-glutamate => H+ + UDP-N-acetylmuramoyl-L-alanyl-D-gamma-glutamyl-meso-2,6-diaminopimelate + ADP + Phosphate in the cytosol_14. UDP-N-acetylmuramoyl-L-alanyl-D-glutamyl-meso-2,6-diaminopimelate synthetase, encoded by HLV39_RS12985.
- D-Alanyl-D-alanine + UDP-N-acetylmuramoyl-L-alanyl-D-gamma-glutamyl-meso-2,6-diaminopimelate + ATP => H+ + ADP + UDP-N-acetylmuramoyl-L-alanyl-D-glutamyl-meso-2,6-diaminopimeloyl-D-alanyl-D-alanine + Phosphate in the cytosol_14. UDP-N-acetylmuramoyl-L-alanyl-D-glutamyl-meso-2,6-diaminopimeloyl-D-alanyl-D-alanine synthetase, encoded by HLV39_RS12990.
- UDP-N-acetylmuramoyl-L-alanyl-D-glutamyl-meso-2,6-diaminopimeloyl-D-alanyl-D-alanine + Undecaprenyl phosphate => UMP + Undecaprenyl-diphospho-N-acetylmuramoyl-L-alanyl-D-glutamyl-meso-2,6-diaminopimeloyl-D-alanyl-D-alanine in the cytosol_14. Phospho-N-acetylmuramoyl-pentapeptide-transferase (meso-2,6-diaminopimelate), encoded by HLV39_RS12995.
- UMP + H2O => Uridine + Phosphate in the cytosol_14. 5'-nucleotidase (UMP), encoded by HLV39_RS05110.
- Uridine + ITP => H+ + IDP + UMP in the cytosol_14. Uridine kinase (ITP:Uridine), no gene assigned.
- IDP + ATP => ITP + ADP in the cytosol_14. Nucleoside diphosphate kinase  ATPIDP, encoded by HLV39_RS04345.
- ITP + AMP => IDP + ADP in the cytosol_14. Adentylate kinase (ITP), encoded by HLV39_RS13795.
- H+ + IDP + Phosphoenolpyruvate => ITP + Pyruvate in the cytosol_14. ITP:pyruvate 2-O-phosphotransferase, encoded by HLV39_RS08380.
- ITP + D-Fructose 6-phosphate => H+ + IDP + D-Fructose 1,6-bisphosphate in the cytosol_14. ID6P, encoded by HLV39_RS13230.
- IDP + ADP => ITP + AMP in the cytosol_14. Adentylate kinase (ITP), encoded by HLV39_RS13795.
- ITP + H2O => H+ + IDP + Phosphate in the cytosol_14. Nucleoside-triphosphatase (ITP), encoded by HLV39_RS07140.
- Itaconyl-CoA-c0 + IDP + Phosphate => H+ + ITP + Itaconate-c0 + CoA in the cytosol_14. Itaconate:CoA ligase (IDP-forming), encoded by HLV39_RS04170 and HLV39_RS04165.
- ITP + H2O => H+ + Diphosphate + IMP in the cytosol_14. Nucleoside triphosphate pyrophosphorylase (itp), encoded by HLV39_RS15180.
- IMP + GTP + L-Aspartate => 2 H+ + GDP + N6-(1,2-Dicarboxyethyl)-AMP + Phosphate in the cytosol_14. Adenylosuccinate synthase, encoded by HLV39_RS07205.
- N6-(1,2-Dicarboxyethyl)-AMP => AMP + Fumarate in the cytosol_14. Adenylsuccinate lyase, encoded by HLV39_RS08200.
- L-Aspartate + Fumarate => H+ + Succinate + Iminoaspartate in the cytosol_14. L-aspartate oxidase, encoded by HLV39_RS13695.
- Propanoyl-CoA + Succinate => Propionate (n-C3:0) + Succinyl-CoA in the cytosol_14. Propanoyl-CoA: succinate CoA-transferase, encoded by HLV39_RS01900.
- Propionate (n-C3:0) + ATP + CoA => Propanoyl-CoA + ADP + Phosphate in the cytosol_14. Acetate-CoA ligase (ADP-forming), encoded by HLV39_RS13840.
- Propanoyl-CoA + Oxaloacetate + H2O => H+ + CoA + 2-Methylcitrate in the cytosol_14. 2-methylcitrate synthase, encoded by HLV39_RS07795.
- 2-Methylcitrate => Cis-2-Methylaconitate + H2O in the cytosol_14. 2-methylcitrate dehydratase, encoded by HLV39_RS07775.
- Cis-2-Methylaconitate + H2O => Methylisocitrate in the cytosol_14. 2-methylisocitrate dehydratase, encoded by HLV39_RS08920 or HLV39_RS07790 or HLV39_RS08565.
- Methylisocitrate => Pyruvate + Succinate in the cytosol_14. Methylisocitrate lyase, encoded by HLV39_RS07800.
- H+ + 2-Oxobutanoate + Pyruvate => CO2 + (S)-2-Aceto-2-hydroxybutanoate in the cytosol_14. 2-aceto-2-hydroxybutanoate synthase, encoded by (HLV39_RS12765 and HLV39_RS12760) or (HLV39_RS15710 and HLV39_RS15705).
- H+ + (S)-2-Aceto-2-hydroxybutanoate + NADPH => (R)-2,3-Dihydroxy-3-methylpentanoate + NADP+ in the cytosol_14. Ketol-acid reductoisomerase (2-Acetolactate), encoded by HLV39_RS15715.
- (R)-2,3-Dihydroxy-3-methylpentanoate => (S)-3-Methyl-2-oxopentanoate + H2O in the cytosol_14. Dihydroxy-acid dehydratase (2,3-dihydroxy-3-methylpentanoate), encoded by HLV39_RS01230 or HLV39_RS13145.
- (S)-3-Methyl-2-oxopentanoate + CoA + NAD+ => NADH + 2-Methylbutanoyl-CoA + CO2 in the cytosol_14. 2-oxoisovalerate dehydrogenase (acylating; 3-methyl-2-oxopentanoate), encoded by HLV39_RS03810.
- 2 2-Methylbutanoyl-CoA + O2 => 2 Trans-2-Methylbut-2-enoyl-CoA + 2 H2O in the cytosol_14. Acyl CoA dehydrogenase  2 methylbutnoyl CoA, encoded by HLV39_RS07040.
- Trans-2-Methylbut-2-enoyl-CoA + H2O => (S)-3-Hydroxy-2-methylbutyryl-CoA in the cytosol_14. 2 Methylprop 2 enoyl CoA  2 Methylbut 2 enoyl CoA, encoded by HLV39_RS01390 or HLV39_RS07035 or HLV39_RS10285 or HLV39_RS12110 or HLV39_RS14050.
- (S)-3-Hydroxy-2-methylbutyryl-CoA + NAD+ => H+ + NADH + 2-Methyl-3-acetoacetyl-CoA in the cytosol_14. 3 hydroxyacyl CoA dehydrogenase  2 Methylacetoacetyl CoA, encoded by HLV39_RS08520 or HLV39_RS12780.
- 2-Methyl-3-acetoacetyl-CoA + CoA => Acetyl-CoA + Propanoyl-CoA in the cytosol_14. 2-Methylacetyl-CoA thiolase, no gene assigned.
- 2 H+ + Acetyl-CoA + 2-Oxoglutarate + H2O => 2 Hydroxybutane 1 2 4 tricarboxylate + CoA in the cytosol_14. AACT; acetyl-CoA:2-oxoglutarate C-acetyltransferase (thioester-hydrolysing, carboxymethyl forming), encoded by HLV39_RS12880.
- 2 Hydroxybutane 1 2 4 tricarboxylate => Homoisocitrate in the cytosol_14. HCITI, no gene assigned.